One subsystem of Path2Models BMID000000142804, a genome-scale metabolic model of Enterococcus sp. 7L76: 6 reactions and 6 genes.
The model assigns no subsystems; reactions are grouped by the KEGG pathway of their KEGG reaction, so a group may be only a fragment of its pathway. Arrows are two-way because the pipeline did not curate directions.

1. 4-(2-carboxyphenyl)-4-oxobutanoyl-CoA dehydratase (cyclizing), EC 4.1.3.36
   H2O + 1,4-dihydroxy-2-naphthoyl-CoA(4-) ⇌ H(+) + 4-(2'-carboxyphenyl)-4-oxobutyryl-CoA  (intracellular)
   Genes: ENT_25440
   KEGG R07263

2. O-Succinylbenzoate:CoA ligase (AMP-forming), EC 6.2.1.26
   diphosphate(3-) + AMP + 4-(2'-carboxyphenyl)-4-oxobutyryl-CoA ⇌ CoA + 2-succinatobenzoate + ATP  (intracellular)
   Genes: ENT_25430
   KEGG R04030

3. (1R,6R)-6-hydroxy-2-succinylcyclohexa-2,4-diene-1-carboxylate hydrolyase (2-succinylbenzoate-forming), EC 4.2.1.113
   2-succinatobenzoate + H2O ⇌ (1R,6R)-2-(3-carboxylatopropanoyl)-6-hydroxycyclohexa-2,4-diene-1-carboxylate  (intracellular)
   Genes: ENT_25390
   KEGG R04031

4. 2-succinyl-6-hydroxy-2,4-cyclohexadiene-1-carboxylate synthase, EC 4.2.99.20
   (1R,6R)-2-(3-carboxylatopropanoyl)-6-hydroxycyclohexa-2,4-diene-1-carboxylate + pyruvate ⇌ 2-succinyl-5-enolpyruvyl-6-hydroxy-3-cyclohexene-1-carboxylate  (intracellular)
   Genes: ENT_25400
   KEGG R08166

5. 2-succinyl-5-enolpyruvyl-6-hydroxy-3-cyclohexene-1-carboxylate synthase, EC 2.2.1.9
   H(+) + 2-oxoglutarate + isochorismate(2-) ⇌ CO(2) + 2-succinyl-5-enolpyruvyl-6-hydroxy-3-cyclohexene-1-carboxylate  (intracellular)
   Genes: ENT_25410
   KEGG R08165

6. chorismate hydroxymutase, EC 5.4.4.2, 5.4.99.6
   chorismate(2-) ⇌ isochorismate(2-)  (intracellular)
   Genes: ENT_25420
   KEGG R01717

Subsystem: Ubiquinone and other terpenoid-quinone biosynthesis